One subsystem of AAA028N15_SEED_model (celawson87/reverseEcology), a genome-scale metabolic model of an organism or community that the file does not name: 11 reactions and 6 genes.
The model file names no subsystems; reactions are grouped by the subsystem or pathway that their identifiers have in BiGG, VMH, KEGG or MetaCyc, so a group may be only a fragment of its pathway.

- H2O + GTP => Formamidopyrimidine nucleoside triphosphate in the cytosol_0. GTP 7,8-8,9-dihydrolase (EC 3.5.4.16), encoded by AAA028N15_CDS_1015.
- H2O + Formamidopyrimidine nucleoside triphosphate <=> H+ + 2,5-Diaminopyrimidine nucleoside triphosphate + Formate in the cytosol_0. Formamidopyrimidine nucleoside triphosphate 7,8-8,9-dihydrolase (EC 3.5.4.16), encoded by AAA028N15_CDS_1015.
- 2,5-Diaminopyrimidine nucleoside triphosphate <=> 2,5-Diamino-6-(5'-triphosphoryl-3',4'-trihydroxy-2'-oxopentyl)- amino-4-oxopyrimidine in the cytosol_0. GTP 7,8-8,9-dihydrolase (EC 6.-.-.-), encoded by AAA028N15_CDS_1015.
- 2,5-Diamino-6-(5'-triphosphoryl-3',4'-trihydroxy-2'-oxopentyl)- amino-4-oxopyrimidine => H2O + 7,8-Dihydroneopterin 3'-triphosphate in the cytosol_0. 2-Amino-4-hydroxy-6-(erythro-1,2,3-trihydroxypropyl) (EC 3.5.4.16), encoded by AAA028N15_CDS_1015.
- Dihydroneopterin <=> 6-hydroxymethyl dihydropterin + Glycolaldehyde in the cytosol_0. 2-Amino-4-hydroxy-6-(D-erythro-1,2,3-trihydroxypropyl)-7,8- (EC 4.1.2.25), encoded by AAA028N15_CDS_1017.
- 6-hydroxymethyl dihydropterin + ABEE <=> Dihydropteroate + H2O in the cytosol_0. 2-Amino-4-hydroxy-6-hydroxymethyl-7,8-dihydropteridine:4- (EC 2.5.1.15), encoded by AAA028N15_CDS_1016.
- Dihydropteroate + ATP + L-Glutamate => H+ + Dihydrofolate + Phosphate + ADP in the cytosol_0. 7,8-dihydropteroate:L-glutamate ligase (ADP-forming) (EC 6.3.2.17), encoded by AAA028N15_CDS_1884 and AAA028N15_CDS_1884.
- 6-hydroxymethyl dihydropterin + ATP <=> AMP + 2-Amino-4-hydroxy-6-hydroxymethyl-7-8-dihydropteridinediphosphate in the cytosol_0. ATP:2-amino-4-hydroxy-6-hydroxymethyl-7,8-dihydropteridine (EC 2.7.6.3), encoded by AAA028N15_CDS_1018.
- 2-Amino-4-hydroxy-6-hydroxymethyl-7-8-dihydropteridinediphosphate + ABEE => Dihydropteroate + PPi in the cytosol_0. 2-Amino-4-hydroxy-6-hydroxymethyl-7,8-dihydropteridine- (EC 2.5.1.15), encoded by AAA028N15_CDS_1016.
- L-Glutamine + Chorismate <=> ADC + L-Glutamate in the cytosol_0. chorismate:L-glutamine aminotransferase (EC 2.6.1.85), encoded by AAA028N15_CDS_1324 or AAA028N15_CDS_1324.
- ATP + Tetrahydrofolate + L-Glutamate => H+ + Phosphate + THF-L-glutamate + ADP in the cytosol_0. Tetrahydrofolate:L-glutamate gamma-ligase (ADP-forming) (EC 6.3.2.17), encoded by AAA028N15_CDS_1884 and AAA028N15_CDS_1884.

Genes: AAA028N15_CDS_1015, AAA028N15_CDS_1884, AAA028N15_CDS_1016, AAA028N15_CDS_1017, AAA028N15_CDS_1018, AAA028N15_CDS_1324

Subsystem: Folate biosynthesis